Pathway: Carbon metabolism - Maricurvus nonylphenolicus
KEGG pathway mny01200
Organism: Maricurvus nonylphenolicus (Prokaryotes > Bacteria > other Gammaproteobacteria > Maricurvus)
Derived from the reference map by orthology, which does not show that the pathway is active here.
Only part of this genome's gene assignments is listed here.
Class: Pathway map

Carbon metabolism is the most basic aspect of life. This map presents an overall view of central carbon metabolism, where the number of carbons is shown for each compound denoted by a circle, excluding a cofactor (CoA, CoM, THF, or THMPT) that is replaced by an asterisk. The map contains carbon utilization pathways of glycolysis (map00010), pentose phosphate pathway (map00030), and citrate cycle (map00020), and six known carbon fixation pathways (map00710 and map00720) as well as some pathways of methane metabolism (map00680). The six carbon fixation pathways are: (1) reductive pentose phosphate cycle (Calvin cycle) in plants and cyanobacteria that perform oxygenic photosynthesis, (2) reductive citrate cycle in photosynthetic green sulfur bacteria and some chemolithoautotrophs, (3) 3-hydroxypropionate bi-cycle in photosynthetic green nonsulfur bacteria, two variants of 4-hydroxybutyrate pathways in Crenarchaeota called (4) hydroxypropionate-hydroxybutyrate cycle and (5) dicarboxylate-hydroxybutyrate cycle, and (6) reductive acetyl-CoA pathway in methanogenic bacteria.

Glycolysis (Embden-Meyerhof pathway), glucose => pyruvate (module M00001, complete in this genome):
Step 1: alpha-D-Glucose => alpha-D-Glucose 6-phosphate. ATP + alpha-D-Glucose <=> ADP + alpha-D-Glucose 6-phosphate (R01786, EC 2.7.1.2). Catalysed by glucokinase: glk (R50073_19510).
Step 2: alpha-D-Glucose 6-phosphate <=> D-Fructose 6-phosphate (R13199, EC 5.3.1.9). Catalysed by glucose-6-phosphate isomerase: pgi_1 (R50073_05000), pgi_2 (R50073_37750).
Step 3: D-Fructose 6-phosphate => D-Fructose 1,6-bisphosphate. Reaction R00756 or R05805.
Step 4: D-Fructose 1,6-bisphosphate <=> Glycerone phosphate + D-Glyceraldehyde 3-phosphate (R01068, EC 4.1.2.13). Catalysed by fructose-bisphosphate aldolase, class II: fba (R50073_46960).
Step 5: Glycerone phosphate <=> D-Glyceraldehyde 3-phosphate. D-Glyceraldehyde 3-phosphate <=> Glycerone phosphate (R01015, EC 5.3.1.1). Catalysed by triosephosphate isomerase (TIM): tpiA (R50073_03640).
Step 6: D-Glyceraldehyde 3-phosphate <=> 3-Phospho-D-glyceroyl phosphate. D-Glyceraldehyde 3-phosphate + Orthophosphate + NAD+ <=> 3-Phospho-D-glyceroyl phosphate + NADH + H+ (R01061, EC 1.2.1.12). Catalysed by glyceraldehyde 3-phosphate dehydrogenase (phosphorylating): R50073_22900.
Step 7: 3-Phospho-D-glyceroyl phosphate <=> 3-Phospho-D-glycerate. ATP + 3-Phospho-D-glycerate <=> ADP + 3-Phospho-D-glyceroyl phosphate (R01512, EC 2.7.2.3). Catalysed by phosphoglycerate kinase: pgk (R50073_46970).
Step 8: 3-Phospho-D-glycerate <=> 2-Phospho-D-glycerate. 2-Phospho-D-glycerate <=> 3-Phospho-D-glycerate (R01518, EC 5.4.2.12). Catalysed by 2,3-bisphosphoglycerate-independent phosphoglycerate mutase: gpmI (R50073_45910).
Step 9: 2-Phospho-D-glycerate <=> Phosphoenolpyruvate. 2-Phospho-D-glycerate <=> Phosphoenolpyruvate + H2O (R00658, EC 4.2.1.11). Catalysed by enolase 1/2/3: eno (R50073_34630).
Step 10: Phosphoenolpyruvate => Pyruvate. ATP + Pyruvate <=> ADP + Phosphoenolpyruvate (R00200, EC 2.7.1.40). Catalysed by pyruvate kinase: pyk_1 (R50073_37730), pyk_2 (R50073_42080).

Entner-Doudoroff pathway, glucose-6P => glyceraldehyde-3P + pyruvate (module M00008, complete in this genome):
Step 1: beta-D-Glucose 6-phosphate => D-Glucono-1,5-lactone 6-phosphate. beta-D-Glucose 6-phosphate + NADP+ <=> D-Glucono-1,5-lactone 6-phosphate + NADPH + H+ (R02736, EC 1.1.1.363, 1.1.1.49). Catalysed by glucose-6-phosphate 1-dehydrogenase: zwf (R50073_37680).
Step 2: D-Glucono-1,5-lactone 6-phosphate => 6-Phospho-D-gluconate. D-Glucono-1,5-lactone 6-phosphate + H2O <=> 6-Phospho-D-gluconate (R02035, EC 3.1.1.31). Catalysed by 6-phosphogluconolactonase: pgl (R50073_37690).
Step 3: 6-Phospho-D-gluconate => 2-Dehydro-3-deoxy-6-phospho-D-gluconate. 6-Phospho-D-gluconate <=> 2-Dehydro-3-deoxy-6-phospho-D-gluconate + H2O (R02036, EC 4.2.1.12). Catalysed by phosphogluconate dehydratase: edd (R50073_37700).
Step 4: 2-Dehydro-3-deoxy-6-phospho-D-gluconate <=> D-Glyceraldehyde 3-phosphate + Pyruvate (R05605, EC 4.1.2.14). Catalysed by 2-dehydro-3-deoxyphosphogluconate aldolase / (4S)-4-hydroxy-2-oxoglutarate aldolase: R50073_37710.

Glycine cleavage system (module M00621, complete in this genome):
Step 1: Glycine + Lipoylprotein <=> [Protein]-S8-aminomethyldihydrolipoyllysine + CO2 (R03425, EC 1.4.4.2). Catalysed by glycine cleavage system P protein (glycine dehydrogenase): gcvP_1 (R50073_06460), gcvP_2 (R50073_38330).
Step 2: [Protein]-S8-aminomethyldihydrolipoyllysine + Tetrahydrofolate <=> Dihydrolipoylprotein + 5,10-Methylenetetrahydrofolate + Ammonia (R04125, EC 2.1.2.10). Catalysed by glycine cleavage system T protein (aminomethyltransferase): gcvT_1 (R50073_06440), gcvT_2 (R50073_47790).
Step 3: Dihydrolipoylprotein => Lipoylprotein. Dihydrolipoylprotein + NAD+ <=> Lipoylprotein + NADH + H+ (R03815, EC 1.8.1.4). Catalysed by dihydrolipoyl dehydrogenase: lpdA (R50073_20200).
Step 4: From the substrate of step 2: Glycine + Tetrahydrofolate => Ammonia + 5,10-Methylenetetrahydrofolate. Glycine + Tetrahydrofolate + NAD+ <=> 5,10-Methylenetetrahydrofolate + Ammonia + CO2 + NADH + H+ (R01221, EC 1.4.1.27). Catalysed by glycine cleavage system P protein (glycine dehydrogenase): gcvP_1, gcvP_2; dihydrolipoyl dehydrogenase: lpdA; glycine cleavage system T protein (aminomethyltransferase): gcvT_1, gcvT_2; glycine cleavage system H protein: gcvH_1 (R50073_06450), gcvH_2 (R50073_47800).

Reductive pentose phosphate cycle (Calvin cycle) (module M00165, partly present):
Step 1: CO2 + D-Ribulose 1,5-bisphosphate => 3-Phospho-D-glycerate. Reaction R00024.
Step 2: 3-Phospho-D-glycerate <=> 3-Phospho-D-glyceroyl phosphate. Reaction R01512 (pgk), as in step 7 of module M00001.
Step 3: 3-Phospho-D-glyceroyl phosphate <=> D-Glyceraldehyde 3-phosphate. Reaction R01061 (R50073_22900), as in step 6 of module M00001.
Step 4: D-Glyceraldehyde 3-phosphate <=> Glycerone phosphate. Reaction R01015 (tpiA), as in step 5 of module M00001.
Step 5: D-Glyceraldehyde 3-phosphate + Glycerone phosphate <=> D-Fructose 1,6-bisphosphate. Reaction R01068 (fba), as in step 4 of module M00001.
Step 6: D-Fructose 1,6-bisphosphate => D-Fructose 6-phosphate. Reaction R00762.
Step 7: D-Fructose 6-phosphate + D-Glyceraldehyde 3-phosphate <=> D-Erythrose 4-phosphate + D-Xylulose 5-phosphate (R01067, EC 2.2.1.1). Catalysed by transketolase: tkt (R50073_46990).
Step 8: D-Erythrose 4-phosphate + Glycerone phosphate => Sedoheptulose 1,7-bisphosphate. Sedoheptulose 1,7-bisphosphate <=> Glycerone phosphate + D-Erythrose 4-phosphate (R01829, EC 4.1.2.13). Catalysed by fructose-bisphosphate aldolase, class II: fba.
Step 9: From the product of step 7: D-Erythrose 4-phosphate + D-Fructose 6-phosphate <=> Sedoheptulose 7-phosphate + D-Glyceraldehyde 3-phosphate. Reaction R08575.
Step 10: From the product of step 8: Sedoheptulose 1,7-bisphosphate => Sedoheptulose 7-phosphate. Reaction R01845.
Step 11: Sedoheptulose 7-phosphate + D-Glyceraldehyde 3-phosphate <=> D-Ribose 5-phosphate + D-Xylulose 5-phosphate (R01641, EC 2.2.1.1). Catalysed by transketolase: tkt.
Step 12: D-Ribose 5-phosphate <=> D-Ribulose 5-phosphate (R01056, EC 5.3.1.6). Catalysed by ribose 5-phosphate isomerase A: rpiA (R50073_01680).
Step 13: From the product of step 11: D-Xylulose 5-phosphate <=> D-Ribulose 5-phosphate. D-Ribulose 5-phosphate <=> D-Xylulose 5-phosphate (R01529, EC 5.1.3.1). Catalysed by ribulose-phosphate 3-epimerase: rpe_1 (R50073_39950), rpe_2 (R50073_51040).
Step 14: D-Ribulose 5-phosphate => D-Ribulose 1,5-bisphosphate. Reaction R01523.

C4-dicarboxylic acid cycle, phosphoenolpyruvate carboxykinase type (module M00170, partly present):
Step 1: Phosphoenolpyruvate => Oxaloacetate. Orthophosphate + Oxaloacetate <=> H2O + Phosphoenolpyruvate + CO2 (R00345, EC 4.1.1.31). Catalysed by phosphoenolpyruvate carboxylase: ppc (R50073_28370).
Step 2: Oxaloacetate <=> L-Aspartate. Reaction R00355.
Step 3: L-Aspartate <=> Oxaloacetate. Reaction R00355.
Step 4: Oxaloacetate => Phosphoenolpyruvate. ATP + Oxaloacetate <=> ADP + Phosphoenolpyruvate + CO2 (R00341, EC 4.1.1.49). Catalysed by phosphoenolpyruvate carboxykinase (ATP): R50073_00880.

Propanoyl-CoA metabolism, propanoyl-CoA => succinyl-CoA (module M00741, partly present):
Step 1: Propanoyl-CoA => (S)-Methylmalonyl-CoA. Reaction R01859.
Step 2: (S)-Methylmalonyl-CoA => (R)-Methylmalonyl-CoA. (R)-Methylmalonyl-CoA <=> (S)-Methylmalonyl-CoA (R02765, EC 5.1.99.1). Catalysed by methylmalonyl-CoA/ethylmalonyl-CoA epimerase: mce (R50073_25380).
Step 3: (R)-Methylmalonyl-CoA <=> Succinyl-CoA (R00833, EC 5.4.99.2). Catalysed by methylmalonyl-CoA mutase: scpA (R50073_25390).

Further reactions:
- Acetyl-CoA => Malonyl-CoA. ATP + Acetyl-CoA + HCO3- <=> ADP + Orthophosphate + Malonyl-CoA (R00742, EC 6.4.1.2). Catalysed by acetyl-CoA carboxylase, biotin carboxylase subunit: accC (R50073_03330); acetyl-CoA carboxylase carboxyl transferase subunit beta: accD (R50073_15560); acetyl-CoA carboxylase biotin carboxyl carrier protein: accB (R50073_03340).
- 3-Hydroxypropionyl-CoA => Propenoyl-CoA. 3-Hydroxypropionyl-CoA <=> Propenoyl-CoA + H2O (R03045, EC 4.2.1.17). Catalysed by 3-hydroxyacyl-CoA dehydrogenase / enoyl-CoA hydratase / 3-hydroxybutyryl-CoA epimerase: R50073_11770, R50073_12010; 3-hydroxyacyl-CoA dehydrogenase / enoyl-CoA hydratase / 3-hydroxybutyryl-CoA epimerase / enoyl-CoA isomerase: fadB_1 (R50073_25900), fadB_2 (R50073_30050), fadB_3 (R50073_37520).
- Succinate <=> Fumarate. Quinone + Succinate <=> Hydroquinone + Fumarate (R02164, EC 1.3.5.1). Catalysed by succinate dehydrogenase flavoprotein subunit: sdhA (R50073_20160); succinate dehydrogenase cytochrome b subunit: sdhC (R50073_20140); succinate dehydrogenase membrane anchor subunit: sdhD (R50073_20150).
- Crotonoyl-CoA <=> (S)-3-Hydroxybutanoyl-CoA. (S)-3-Hydroxybutanoyl-CoA <=> Crotonoyl-CoA + H2O (R03026, EC 4.2.1.17). Catalysed by 3-hydroxyacyl-CoA dehydrogenase / enoyl-CoA hydratase / 3-hydroxybutyryl-CoA epimerase: R50073_11770, R50073_12010; 3-hydroxyacyl-CoA dehydrogenase / enoyl-CoA hydratase / 3-hydroxybutyryl-CoA epimerase / enoyl-CoA isomerase: fadB_1, fadB_2, fadB_3.
- (S)-3-Hydroxybutanoyl-CoA <=> Acetoacetyl-CoA. (S)-3-Hydroxybutanoyl-CoA + NAD+ <=> Acetoacetyl-CoA + NADH + H+ (R01975, EC 1.1.1.35). Catalysed by 3-hydroxyacyl-CoA dehydrogenase / enoyl-CoA hydratase / 3-hydroxybutyryl-CoA epimerase: R50073_11770, R50073_12010; 3-hydroxyacyl-CoA dehydrogenase / enoyl-CoA hydratase / 3-hydroxybutyryl-CoA epimerase / enoyl-CoA isomerase: fadB_1, fadB_2, fadB_3; 3-hydroxyacyl-CoA dehydrogenase: R50073_42360.
- Succinate <=> Succinyl-CoA. ATP + Succinate + CoA <=> ADP + Orthophosphate + Succinyl-CoA (R00405, EC 6.2.1.5). Catalysed by succinyl-CoA synthetase alpha subunit: sucD (R50073_20220); succinyl-CoA synthetase beta subunit: sucC (R50073_20210).
- (2S)-Ethylmalonyl-CoA <=> (2R)-Ethylmalonyl-CoA (R09979, EC 5.1.99.1). Catalysed by methylmalonyl-CoA/ethylmalonyl-CoA epimerase: mce.
- beta-D-Glucose 6-phosphate => D-Glucono-1,5-lactone 6-phosphate. beta-D-Glucose 6-phosphate + NAD+ <=> D-Glucono-1,5-lactone 6-phosphate + NADH + H+ (R10907, EC 1.1.1.363). Catalysed by glucose-6-phosphate 1-dehydrogenase: zwf.
- 10-Formyltetrahydrofolate => 5,10-Methenyltetrahydrofolate. 5,10-Methenyltetrahydrofolate + H2O <=> 10-Formyltetrahydrofolate + H+ (R01655, EC 3.5.4.9). Catalysed by methylenetetrahydrofolate dehydrogenase (NADP+) / methenyltetrahydrofolate cyclohydrolase: folD (R50073_26050).
- 5,10-Methenyltetrahydrofolate => 5,10-Methylenetetrahydrofolate. 5,10-Methylenetetrahydrofolate + NADP+ <=> 5,10-Methenyltetrahydrofolate + NADPH (R01220, EC 1.5.1.5). Catalysed by methylenetetrahydrofolate dehydrogenase (NADP+) / methenyltetrahydrofolate cyclohydrolase: folD.
- 5,10-Methylenetetrahydrofolate => 5-Methyltetrahydrofolate. 5-Methyltetrahydrofolate + NAD+ <=> 5,10-Methylenetetrahydrofolate + NADH + H+ (R07168, EC 1.5.1.54). Catalysed by methylenetetrahydrofolate reductase (NADH): metF (R50073_47180).
- 3-Oxopropanoate => Acetyl-CoA. 3-Oxopropanoate + CoA + NAD+ <=> Acetyl-CoA + CO2 + NADH + H+ (R00705, EC 1.2.1.18, 1.2.1.27). Catalysed by malonate-semialdehyde dehydrogenase (acetylating) / methylmalonate-semialdehyde dehydrogenase: R50073_18660.
- 3-Oxopropanoate => Acetyl-CoA. 3-Oxopropanoate + CoA + NADP+ <=> Acetyl-CoA + CO2 + NADPH + H+ (R00706, EC 1.2.1.18). Catalysed by malonate-semialdehyde dehydrogenase (acetylating) / methylmalonate-semialdehyde dehydrogenase: R50073_18660.
- O-Phospho-L-serine => L-Serine. O-Phospho-L-serine + H2O <=> L-Serine + Orthophosphate (R00582, EC 3.1.3.3). Catalysed by phosphoserine phosphatase: serB (R50073_05660); phosphoserine / homoserine phosphotransferase: thrH (R50073_24770).
- Citrate <=> Isocitrate (R01324, EC 4.2.1.3). Catalysed by aconitate hydratase 2 / 2-methylisocitrate dehydratase: R50073_22180.
- L-Serine => O-Acetyl-L-serine. L-Serine + Acetyl-CoA <=> O-Acetyl-L-serine + CoA (R00586, EC 2.3.1.30). Catalysed by serine O-acetyltransferase: cysE_1 (R50073_05890), cysE_2 (R50073_44690).
- D-Ribose 5-phosphate <=> 5-Phospho-alpha-D-ribose 1-diphosphate. ATP + D-Ribose 5-phosphate <=> AMP + 5-Phospho-alpha-D-ribose 1-diphosphate (R01049, EC 2.7.6.1). Catalysed by ribose-phosphate pyrophosphokinase: R50073_33310.
- 2-Methyl-trans-aconitate <=> (Z)-But-2-ene-1,2,3-tricarboxylate (R11264, EC 5.3.3.-). Catalysed by 2-methylaconitate isomerase: prpF (R50073_07750).
- (Z)-But-2-ene-1,2,3-tricarboxylate <=> (2S,3R)-3-Hydroxybutane-1,2,3-tricarboxylate. (2S,3R)-3-Hydroxybutane-1,2,3-tricarboxylate <=> (Z)-But-2-ene-1,2,3-tricarboxylate + H2O (R04425, EC 4.2.1.99). Catalysed by aconitate hydratase 2 / 2-methylisocitrate dehydratase: R50073_22180.
- (S)-Malate <=> Acetyl-CoA + Glyoxylate. (S)-Malate + CoA <=> Acetyl-CoA + H2O + Glyoxylate (R00472, EC 2.3.3.9). Catalysed by malate synthase: R50073_31150.
- Pyruvate => Acetyl-CoA. Pyruvate + CoA + NAD+ <=> Acetyl-CoA + CO2 + NADH + H+ (R00209, EC 1.2.1.104). Catalysed by pyruvate dehydrogenase E1 component: aceE (R50073_11460); dihydrolipoyl dehydrogenase: lpdA; pyruvate dehydrogenase E2 component (dihydrolipoyllysine-residue acetyltransferase): aceF (R50073_11470).
- Crotonoyl-CoA => Butanoyl-CoA. Butanoyl-CoA + NAD+ <=> Crotonoyl-CoA + NADH + H+ (R01171, EC 1.3.1.44). Catalysed by enoyl-[acyl-carrier protein] reductase / trans-2-enoyl-CoA reductase (NAD+): fabV (R50073_11610).
- 2-Oxoglutarate => Succinyl-CoA. 2-Oxoglutarate + CoA + NAD+ <=> Succinyl-CoA + CO2 + NADH + H+ (R08549, EC 1.2.1.105). Catalysed by dihydrolipoyl dehydrogenase: lpdA; 2-oxoglutarate dehydrogenase E2 component (dihydrolipoamide succinyltransferase): odhB (R50073_20190).
- alpha-D-Glucose 6-phosphate <=> beta-D-Fructose 6-phosphate (R02740, EC 5.3.1.9). Catalysed by glucose-6-phosphate isomerase: pgi_1, pgi_2.
- L-Serine => Ammonia + Pyruvate. L-Serine <=> Pyruvate + Ammonia (R00220, EC 4.3.1.17, 4.3.1.19). Catalysed by L-serine dehydratase: R50073_06430; threonine dehydratase: ilvA (R50073_01690).
- Formate => CO2. Formate + NAD+ <=> H+ + CO2 + NADH (R00519, EC 1.17.1.9). Catalysed by formate dehydrogenase major subunit: fdhF (R50073_33500).
- Formaldehyde => Formate. S-Formylglutathione + H2O <=> Formate + Glutathione (R00527, EC 3.1.2.12). Catalysed by S-formylglutathione hydrolase: fghA (R50073_17150).

Modules complete in this genome:
- Cysteine biosynthesis, serine => cysteine (M00021)
- Citrate cycle, first carbon oxidation, oxaloacetate => 2-oxoglutarate (M00010)
- Citrate cycle, second carbon oxidation, 2-oxoglutarate => oxaloacetate (M00011)
- Glyoxylate cycle (M00012)
- Glycolysis, core module involving three-carbon compounds (M00002)
- PRPP biosynthesis, ribose-5P => PRPP (M00005)
- Glycolysis (Embden-Meyerhof pathway), glucose => pyruvate (M00001)
- Entner-Doudoroff pathway, glucose-6P => glyceraldehyde-3P + pyruvate (M00008)
- Glycine cleavage system (M00621)
- Pyruvate oxidation, pyruvate => acetyl-CoA (M00307)
